De Novo Triacylglycerol Biosynthesis TG(16:0/18:1(11Z)/20:4(5Z,8Z,11Z,14Z)) (SMP0085796, PW086815)

Organism: Caenorhabditis elegans
Category: Metabolic

Summary
A triglyceride (TG, triacylglycerol, TAG, or triacylglyceride) is an ester derived from glycerol and three fatty acids. Triglycerides are the main constituents of body fat in humans and other animals, as well as vegetable fat (Wikipedia). De novo biosynthesis of triglycerides is also known as the phosphatidic acid pathway. All membrane-localized enzymes are coloured dark green in the image. First, dihydroxyacetone phosphate (or glycerone phosphate) from glycolysis is used by the cytoplasmic enzyme glycerol-3-phosphate dehydrogenase [NAD(+)] to synthesize sn-glycerol 3-phosphate. Second, the mitochondrial outer membrane enzyme glycerol-3-phosphate acyltransferase esterifies an acyl-group to the sn-1 position of sn-glycerol 3-phosphate to form 1-acyl-sn-glycerol 3-phosphate (lysophosphatidic acid or LPA). The next three steps are localized to the endoplasmic reticulum membrane. The enzyme 1-acyl-sn-glycerol-3-phosphate acyltransferase converts LPA into phosphatidic acid (1,2-diacyl-sn-glycerol 3-phosphate) by esterifying an acyl-group to the sn-2 position of the glycerol backbone. Next, phosphatidate phosphatase catalyzes the conversion of phosphatidic acid into diacylglycerol. Last, the enzyme diacylglycerol O-acyltransferase synthesizes triacylglycerol from diacylglycerol and a fatty acyl-CoA.

Reactions and transport
1. NADH + Dihydroxyacetone phosphate + Hydrogen Ion => NAD + Glycerol 3-phosphate; catalysed by Glycerol-3-phosphate dehydrogenase [NAD(+)], cytoplasmic (gpdh-2)
2. Palmityl-CoA + Glycerol 3-phosphate => Coenzyme A + LPA(16:0/0:0); catalysed by Probable glycerol-3-phosphate acyltransferase, mitochondrial (acl-6)
3. Transport: LPA(16:0/0:0) [Mitochondrial Outer Membrane] => LPA(16:0/0:0) [Endoplasmic Reticulum Membrane]
4. LPA(16:0/0:0) + cis-Vaccenoyl-CoA => Coenzyme A + PA(16:0/18:1(11Z)); catalysed by Putative 1-acyl-sn-glycerol-3-phosphate acyltransferase acl-1 (acl-1)
5. Water + PA(16:0/18:1(11Z)) => DG(16:0/18:1(11Z)/0:0) + Phosphate; catalysed by LiPIN (Mammalian lipodystrophy associated) homolog (lpin-1)
6. DG(16:0/18:1(11Z)/0:0) + Arachidonyl-CoA => Coenzyme A + TG(16:0/18:1(11Z)/20:4(5Z,8Z,11Z,14Z)); catalysed by O-acyltransferase (mboa-2)

Linked pathways
Glycolysis via Dihydroxyacetone phosphate

Proteins
Probable glycerol-3-phosphate dehydrogenase 2 (gpdh-2, P34517); O-acyltransferase (mboa-2, Q9NCE1); LiPIN (Mammalian lipodystrophy associated) homolog (lpin-1, Q9XXT5); Putative 1-acyl-sn-glycerol-3-phosphate acyltransferase acl-1 (acl-1, Q93841); Probable glycerol-3-phosphate acyltransferase, mitochondrial (acl-6, Q22949)

Metabolites
Arachidonyl-CoA; Coenzyme A; DG(16:0/18:1(11Z)/0:0); Dihydroxyacetone phosphate; Glycerol 3-phosphate; Hydrogen Ion; LPA(16:0/0:0); NAD; NADH; PA(16:0/18:1(11Z)); Palmityl-CoA; Phosphate; TG(16:0/18:1(11Z)/20:4(5Z,8Z,11Z,14Z)); Water; cis-Vaccenoyl-CoA